Penicillin and cephalosporin biosynthesis in Yersinia kristensenii
Subsystem of 28152.31 (emmamglass/ProbioticsAndWomensHealth), a genome-scale metabolic model of Yersinia kristensenii. It holds 4 reactions and 4 genes.
The model file names no subsystems; reactions are grouped by the subsystem or pathway that their identifiers have in BiGG, VMH, KEGG or MetaCyc, so a group may be only a fragment of its pathway.
Identifiers like aab:A4R43_03220 are KEGG genes, often of other species, which seem to stand in for this genome's matching genes.

1. N-(5-Amino-5-Carboxypentanoyl)-L-Cysteinyl-D-Valine Synthase (rxn19004_c), EC 6.3.2.26
   H2O + 3 ATP + L-Cysteine + L-Valine + L-2-Aminoadipate → 3 PPi + 3 AMP + 6 H+ + ACV  (cytosol)
   Genes: aab:A4R43_03220

2. rxn03327 (rxn03327_c), EC 1.21.3.1
   ACV + O2 → Isopenicillin N + 2 H2O  (cytosol)
   Genes: sct:SCAT_5683

3. Penicillin amidohydrolase (rxn06112_c), EC 3.5.1.11
   Penam + H2O ⇌ 6-Aminopenicillanate + Carboxylic acid  (cytosol)
   Genes: yfr:AW19_952

4. rxn03545 (rxn03545_c), EC 2.1.3.7
   Deacetylcephalosporin C + Carbamoylphosphate ⇌ O-Carbamoyl-deacetylcephalosporin C + Phosphate  (cytosol)
   Genes: amyy:YIM_39160

Genes: sct:SCAT_5683, aab:A4R43_03220, yfr:AW19_952, amyy:YIM_39160